Reactions with no subsystem in Komagataella phaffii GS115 (part 101 of 128)
Subsystem of modelPP_SOD (edkerk/pcSecYeastSpecies), a genome-scale metabolic model of Komagataella phaffii GS115. It holds 18082 reactions and 849 genes.

15828. r_PAS_chr3_0428_peptide_translation
   402 H2O + 201 ATP + 201 GTP + 2 L-Tyrosyl-tRNA(Tyr) + 6 L-Alanyl-tRNA(Ala) + 5 L-Arginyl-tRNA(Arg) + 10 L-Asparaginyl-tRNA(Asn) + 4 L-Cysteinyl-tRNA(Cys) + 3 L-Glutaminyl-tRNA(Gln) + 5 Glycyl-tRNA(Gly) + L-Histidyl-tRNA(His) + 8 L-Leucyl-tRNA(Leu) + 11 L-Lysine-tRNA (Lys) + 6 L-Methionyl-tRNA (Met) + 3 L-Phenylalanyl-tRNA(Phe) + 10 L-Prolyl-tRNA(Pro) + 3 L-Seryl-tRNA(Ser) + 3 L-Threonyl-tRNA(Thr) + 2 L-Tryptophanyl-tRNA(Trp) + 3 L-Valyl-tRNA(Val) + 9 L-Aspartyl-tRNA(Asp) + 6 L-Glutamyl-tRNA(Glu) → 402 H+ + 402 Phosphate + 201 ADP + 201 GDP + 2 tRNA(Tyr) + 6 tRNA(Ala) + 5 tRNA(Arg) + 10 tRNA(Asn) + 4 tRNA(Cys) + 3 tRNA(Gln) + 5 tRNA(Gly) + tRNA(His) + 8 tRNA(Leu) + 11 tRNA(Lys) + 6 tRNA(Met) + 3 tRNA(Phe) + 10 tRNA(Pro) + 3 tRNA(Ser) + 3 tRNA(Thr) + 2 tRNA(Trp) + 3 tRNA(Val) + 9 tRNA(Asp) + 6 tRNA (Glu) + PAS_chr3_0428_peptide  (cytoplasm)

15829. r_PAS_chr3_0429_peptide_translation
   1226 H2O + 613 ATP + 613 GTP + 14 L-Tyrosyl-tRNA(Tyr) + 11 L-Alanyl-tRNA(Ala) + 9 L-Arginyl-tRNA(Arg) + 22 L-Asparaginyl-tRNA(Asn) + 3 L-Cysteinyl-tRNA(Cys) + 11 L-Glutaminyl-tRNA(Gln) + 22 Glycyl-tRNA(Gly) + 6 L-Histidyl-tRNA(His) + 20 L-Isoleucyl-tRNA(Ile) + 39 L-Leucyl-tRNA(Leu) + 20 L-Lysine-tRNA (Lys) + 10 L-Methionyl-tRNA (Met) + 11 L-Phenylalanyl-tRNA(Phe) + 13 L-Prolyl-tRNA(Pro) + 28 L-Seryl-tRNA(Ser) + 23 L-Threonyl-tRNA(Thr) + 5 L-Tryptophanyl-tRNA(Trp) + 21 L-Valyl-tRNA(Val) + 7 L-Aspartyl-tRNA(Asp) + 11 L-Glutamyl-tRNA(Glu) → 1226 H+ + 1226 Phosphate + 613 ADP + 613 GDP + 14 tRNA(Tyr) + 11 tRNA(Ala) + 9 tRNA(Arg) + 22 tRNA(Asn) + 3 tRNA(Cys) + 11 tRNA(Gln) + 22 tRNA(Gly) + 6 tRNA(His) + 20 tRNA(Ile) + 39 tRNA(Leu) + 20 tRNA(Lys) + 10 tRNA(Met) + 11 tRNA(Phe) + 13 tRNA(Pro) + 28 tRNA(Ser) + 23 tRNA(Thr) + 5 tRNA(Trp) + 21 tRNA(Val) + 7 tRNA(Asp) + 11 tRNA (Glu) + PAS_chr3_0429_peptide  (cytoplasm)

15830. r_PAS_chr3_0434_peptide_translation
   2806 H2O + 1403 ATP + 1403 GTP + 30 L-Tyrosyl-tRNA(Tyr) + 46 L-Alanyl-tRNA(Ala) + 21 L-Arginyl-tRNA(Arg) + 44 L-Asparaginyl-tRNA(Asn) + 10 L-Cysteinyl-tRNA(Cys) + 23 L-Glutaminyl-tRNA(Gln) + 42 Glycyl-tRNA(Gly) + 9 L-Histidyl-tRNA(His) + 41 L-Isoleucyl-tRNA(Ile) + 76 L-Leucyl-tRNA(Leu) + 45 L-Lysine-tRNA (Lys) + 8 L-Methionyl-tRNA (Met) + 47 L-Phenylalanyl-tRNA(Phe) + 24 L-Prolyl-tRNA(Pro) + 72 L-Seryl-tRNA(Ser) + 40 L-Threonyl-tRNA(Thr) + 4 L-Tryptophanyl-tRNA(Trp) + 37 L-Valyl-tRNA(Val) + 44 L-Aspartyl-tRNA(Asp) + 38 L-Glutamyl-tRNA(Glu) → 2806 H+ + 2806 Phosphate + 1403 ADP + 1403 GDP + 30 tRNA(Tyr) + 46 tRNA(Ala) + 21 tRNA(Arg) + 44 tRNA(Asn) + 10 tRNA(Cys) + 23 tRNA(Gln) + 42 tRNA(Gly) + 9 tRNA(His) + 41 tRNA(Ile) + 76 tRNA(Leu) + 45 tRNA(Lys) + 8 tRNA(Met) + 47 tRNA(Phe) + 24 tRNA(Pro) + 72 tRNA(Ser) + 40 tRNA(Thr) + 4 tRNA(Trp) + 37 tRNA(Val) + 44 tRNA(Asp) + 38 tRNA (Glu) + PAS_chr3_0434_peptide  (cytoplasm)

15831. r_PAS_chr3_0440_peptide_translation
   2214 H2O + 1107 ATP + 1107 GTP + 15 L-Tyrosyl-tRNA(Tyr) + 47 L-Alanyl-tRNA(Ala) + 22 L-Arginyl-tRNA(Arg) + 24 L-Asparaginyl-tRNA(Asn) + 5 L-Cysteinyl-tRNA(Cys) + 20 L-Glutaminyl-tRNA(Gln) + 44 Glycyl-tRNA(Gly) + 12 L-Histidyl-tRNA(His) + 36 L-Isoleucyl-tRNA(Ile) + 51 L-Leucyl-tRNA(Leu) + 27 L-Lysine-tRNA (Lys) + 19 L-Methionyl-tRNA (Met) + 42 L-Phenylalanyl-tRNA(Phe) + 20 L-Prolyl-tRNA(Pro) + 34 L-Seryl-tRNA(Ser) + 25 L-Threonyl-tRNA(Thr) + 14 L-Tryptophanyl-tRNA(Trp) + 43 L-Valyl-tRNA(Val) + 31 L-Aspartyl-tRNA(Asp) + 22 L-Glutamyl-tRNA(Glu) → 2214 H+ + 2214 Phosphate + 1107 ADP + 1107 GDP + 15 tRNA(Tyr) + 47 tRNA(Ala) + 22 tRNA(Arg) + 24 tRNA(Asn) + 5 tRNA(Cys) + 20 tRNA(Gln) + 44 tRNA(Gly) + 12 tRNA(His) + 36 tRNA(Ile) + 51 tRNA(Leu) + 27 tRNA(Lys) + 19 tRNA(Met) + 42 tRNA(Phe) + 20 tRNA(Pro) + 34 tRNA(Ser) + 25 tRNA(Thr) + 14 tRNA(Trp) + 43 tRNA(Val) + 31 tRNA(Asp) + 22 tRNA (Glu) + PAS_chr3_0440_peptide  (cytoplasm)

15832. r_PAS_chr3_0446_peptide_translation
   1422 H2O + 711 ATP + 711 GTP + 9 L-Tyrosyl-tRNA(Tyr) + 31 L-Alanyl-tRNA(Ala) + 10 L-Arginyl-tRNA(Arg) + 19 L-Asparaginyl-tRNA(Asn) + L-Cysteinyl-tRNA(Cys) + 11 L-Glutaminyl-tRNA(Gln) + 14 Glycyl-tRNA(Gly) + 7 L-Histidyl-tRNA(His) + 20 L-Isoleucyl-tRNA(Ile) + 35 L-Leucyl-tRNA(Leu) + 33 L-Lysine-tRNA (Lys) + 3 L-Methionyl-tRNA (Met) + 13 L-Phenylalanyl-tRNA(Phe) + 18 L-Prolyl-tRNA(Pro) + 24 L-Seryl-tRNA(Ser) + 21 L-Threonyl-tRNA(Thr) + 3 L-Tryptophanyl-tRNA(Trp) + 36 L-Valyl-tRNA(Val) + 26 L-Aspartyl-tRNA(Asp) + 21 L-Glutamyl-tRNA(Glu) → 1422 H+ + 1422 Phosphate + 711 ADP + 711 GDP + 9 tRNA(Tyr) + 31 tRNA(Ala) + 10 tRNA(Arg) + 19 tRNA(Asn) + tRNA(Cys) + 11 tRNA(Gln) + 14 tRNA(Gly) + 7 tRNA(His) + 20 tRNA(Ile) + 35 tRNA(Leu) + 33 tRNA(Lys) + 3 tRNA(Met) + 13 tRNA(Phe) + 18 tRNA(Pro) + 24 tRNA(Ser) + 21 tRNA(Thr) + 3 tRNA(Trp) + 36 tRNA(Val) + 26 tRNA(Asp) + 21 tRNA (Glu) + PAS_chr3_0446_peptide  (cytoplasm)

15833. r_PAS_chr3_0447_peptide_translation
   1422 H2O + 711 ATP + 711 GTP + 9 L-Tyrosyl-tRNA(Tyr) + 29 L-Alanyl-tRNA(Ala) + 13 L-Arginyl-tRNA(Arg) + 19 L-Asparaginyl-tRNA(Asn) + 10 L-Glutaminyl-tRNA(Gln) + 12 Glycyl-tRNA(Gly) + 6 L-Histidyl-tRNA(His) + 19 L-Isoleucyl-tRNA(Ile) + 37 L-Leucyl-tRNA(Leu) + 31 L-Lysine-tRNA (Lys) + 3 L-Methionyl-tRNA (Met) + 17 L-Phenylalanyl-tRNA(Phe) + 19 L-Prolyl-tRNA(Pro) + 26 L-Seryl-tRNA(Ser) + 19 L-Threonyl-tRNA(Thr) + 3 L-Tryptophanyl-tRNA(Trp) + 34 L-Valyl-tRNA(Val) + 26 L-Aspartyl-tRNA(Asp) + 23 L-Glutamyl-tRNA(Glu) → 1422 H+ + 1422 Phosphate + 711 ADP + 711 GDP + 9 tRNA(Tyr) + 29 tRNA(Ala) + 13 tRNA(Arg) + 19 tRNA(Asn) + 10 tRNA(Gln) + 12 tRNA(Gly) + 6 tRNA(His) + 19 tRNA(Ile) + 37 tRNA(Leu) + 31 tRNA(Lys) + 3 tRNA(Met) + 17 tRNA(Phe) + 19 tRNA(Pro) + 26 tRNA(Ser) + 19 tRNA(Thr) + 3 tRNA(Trp) + 34 tRNA(Val) + 26 tRNA(Asp) + 23 tRNA (Glu) + PAS_chr3_0447_peptide  (cytoplasm)

15834. r_PAS_chr3_0448_peptide_translation
   1422 H2O + 711 ATP + 711 GTP + 8 L-Tyrosyl-tRNA(Tyr) + 29 L-Alanyl-tRNA(Ala) + 13 L-Arginyl-tRNA(Arg) + 19 L-Asparaginyl-tRNA(Asn) + L-Cysteinyl-tRNA(Cys) + 11 L-Glutaminyl-tRNA(Gln) + 15 Glycyl-tRNA(Gly) + 6 L-Histidyl-tRNA(His) + 15 L-Isoleucyl-tRNA(Ile) + 37 L-Leucyl-tRNA(Leu) + 30 L-Lysine-tRNA (Lys) + 4 L-Methionyl-tRNA (Met) + 16 L-Phenylalanyl-tRNA(Phe) + 19 L-Prolyl-tRNA(Pro) + 22 L-Seryl-tRNA(Ser) + 22 L-Threonyl-tRNA(Thr) + 3 L-Tryptophanyl-tRNA(Trp) + 37 L-Valyl-tRNA(Val) + 28 L-Aspartyl-tRNA(Asp) + 20 L-Glutamyl-tRNA(Glu) → 1422 H+ + 1422 Phosphate + 711 ADP + 711 GDP + 8 tRNA(Tyr) + 29 tRNA(Ala) + 13 tRNA(Arg) + 19 tRNA(Asn) + tRNA(Cys) + 11 tRNA(Gln) + 15 tRNA(Gly) + 6 tRNA(His) + 15 tRNA(Ile) + 37 tRNA(Leu) + 30 tRNA(Lys) + 4 tRNA(Met) + 16 tRNA(Phe) + 19 tRNA(Pro) + 22 tRNA(Ser) + 22 tRNA(Thr) + 3 tRNA(Trp) + 37 tRNA(Val) + 28 tRNA(Asp) + 20 tRNA (Glu) + PAS_chr3_0448_peptide  (cytoplasm)

15835. r_PAS_chr3_0449_peptide_translation
   1422 H2O + 711 ATP + 711 GTP + 9 L-Tyrosyl-tRNA(Tyr) + 28 L-Alanyl-tRNA(Ala) + 11 L-Arginyl-tRNA(Arg) + 20 L-Asparaginyl-tRNA(Asn) + 11 L-Glutaminyl-tRNA(Gln) + 15 Glycyl-tRNA(Gly) + 7 L-Histidyl-tRNA(His) + 19 L-Isoleucyl-tRNA(Ile) + 34 L-Leucyl-tRNA(Leu) + 32 L-Lysine-tRNA (Lys) + 2 L-Methionyl-tRNA (Met) + 16 L-Phenylalanyl-tRNA(Phe) + 17 L-Prolyl-tRNA(Pro) + 28 L-Seryl-tRNA(Ser) + 20 L-Threonyl-tRNA(Thr) + 3 L-Tryptophanyl-tRNA(Trp) + 36 L-Valyl-tRNA(Val) + 25 L-Aspartyl-tRNA(Asp) + 22 L-Glutamyl-tRNA(Glu) → 1422 H+ + 1422 Phosphate + 711 ADP + 711 GDP + 9 tRNA(Tyr) + 28 tRNA(Ala) + 11 tRNA(Arg) + 20 tRNA(Asn) + 11 tRNA(Gln) + 15 tRNA(Gly) + 7 tRNA(His) + 19 tRNA(Ile) + 34 tRNA(Leu) + 32 tRNA(Lys) + 2 tRNA(Met) + 16 tRNA(Phe) + 17 tRNA(Pro) + 28 tRNA(Ser) + 20 tRNA(Thr) + 3 tRNA(Trp) + 36 tRNA(Val) + 25 tRNA(Asp) + 22 tRNA (Glu) + PAS_chr3_0449_peptide  (cytoplasm)

15836. r_PAS_chr3_0454_peptide_translation
   1154 H2O + 577 ATP + 577 GTP + 14 L-Tyrosyl-tRNA(Tyr) + 18 L-Alanyl-tRNA(Ala) + 7 L-Arginyl-tRNA(Arg) + 16 L-Asparaginyl-tRNA(Asn) + 5 L-Cysteinyl-tRNA(Cys) + 9 L-Glutaminyl-tRNA(Gln) + 10 Glycyl-tRNA(Gly) + 6 L-Histidyl-tRNA(His) + 23 L-Isoleucyl-tRNA(Ile) + 40 L-Leucyl-tRNA(Leu) + 12 L-Lysine-tRNA (Lys) + 6 L-Methionyl-tRNA (Met) + 19 L-Phenylalanyl-tRNA(Phe) + 9 L-Prolyl-tRNA(Pro) + 32 L-Seryl-tRNA(Ser) + 14 L-Threonyl-tRNA(Thr) + 8 L-Tryptophanyl-tRNA(Trp) + 27 L-Valyl-tRNA(Val) + 8 L-Aspartyl-tRNA(Asp) + 5 L-Glutamyl-tRNA(Glu) → 1154 H+ + 1154 Phosphate + 577 ADP + 577 GDP + 14 tRNA(Tyr) + 18 tRNA(Ala) + 7 tRNA(Arg) + 16 tRNA(Asn) + 5 tRNA(Cys) + 9 tRNA(Gln) + 10 tRNA(Gly) + 6 tRNA(His) + 23 tRNA(Ile) + 40 tRNA(Leu) + 12 tRNA(Lys) + 6 tRNA(Met) + 19 tRNA(Phe) + 9 tRNA(Pro) + 32 tRNA(Ser) + 14 tRNA(Thr) + 8 tRNA(Trp) + 27 tRNA(Val) + 8 tRNA(Asp) + 5 tRNA (Glu) + PAS_chr3_0454_peptide  (cytoplasm)

15837. r_PAS_chr3_0456_peptide_translation
   2246 H2O + 1123 ATP + 1123 GTP + 13 L-Tyrosyl-tRNA(Tyr) + 55 L-Alanyl-tRNA(Ala) + 13 L-Arginyl-tRNA(Arg) + 33 L-Asparaginyl-tRNA(Asn) + 23 L-Glutaminyl-tRNA(Gln) + 38 Glycyl-tRNA(Gly) + 19 L-Histidyl-tRNA(His) + 26 L-Isoleucyl-tRNA(Ile) + 48 L-Leucyl-tRNA(Leu) + 38 L-Lysine-tRNA (Lys) + 9 L-Methionyl-tRNA (Met) + 40 L-Phenylalanyl-tRNA(Phe) + 19 L-Prolyl-tRNA(Pro) + 38 L-Seryl-tRNA(Ser) + 39 L-Threonyl-tRNA(Thr) + 8 L-Tryptophanyl-tRNA(Trp) + 38 L-Valyl-tRNA(Val) + 27 L-Aspartyl-tRNA(Asp) + 37 L-Glutamyl-tRNA(Glu) → 2246 H+ + 2246 Phosphate + 1123 ADP + 1123 GDP + 13 tRNA(Tyr) + 55 tRNA(Ala) + 13 tRNA(Arg) + 33 tRNA(Asn) + 23 tRNA(Gln) + 38 tRNA(Gly) + 19 tRNA(His) + 26 tRNA(Ile) + 48 tRNA(Leu) + 38 tRNA(Lys) + 9 tRNA(Met) + 40 tRNA(Phe) + 19 tRNA(Pro) + 38 tRNA(Ser) + 39 tRNA(Thr) + 8 tRNA(Trp) + 38 tRNA(Val) + 27 tRNA(Asp) + 37 tRNA (Glu) + PAS_chr3_0456_peptide  (cytoplasm)

15838. r_PAS_chr3_0460_peptide_translation
   934 H2O + 467 ATP + 467 GTP + 4 L-Tyrosyl-tRNA(Tyr) + 26 L-Alanyl-tRNA(Ala) + 9 L-Arginyl-tRNA(Arg) + 9 L-Asparaginyl-tRNA(Asn) + L-Cysteinyl-tRNA(Cys) + 21 L-Glutaminyl-tRNA(Gln) + 9 Glycyl-tRNA(Gly) + L-Histidyl-tRNA(His) + 14 L-Isoleucyl-tRNA(Ile) + 24 L-Leucyl-tRNA(Leu) + 17 L-Lysine-tRNA (Lys) + 2 L-Methionyl-tRNA (Met) + 7 L-Phenylalanyl-tRNA(Phe) + 5 L-Prolyl-tRNA(Pro) + 23 L-Seryl-tRNA(Ser) + 11 L-Threonyl-tRNA(Thr) + 2 L-Tryptophanyl-tRNA(Trp) + 25 L-Valyl-tRNA(Val) + 7 L-Aspartyl-tRNA(Asp) + 16 L-Glutamyl-tRNA(Glu) → 934 H+ + 934 Phosphate + 467 ADP + 467 GDP + 4 tRNA(Tyr) + 26 tRNA(Ala) + 9 tRNA(Arg) + 9 tRNA(Asn) + tRNA(Cys) + 21 tRNA(Gln) + 9 tRNA(Gly) + tRNA(His) + 14 tRNA(Ile) + 24 tRNA(Leu) + 17 tRNA(Lys) + 2 tRNA(Met) + 7 tRNA(Phe) + 5 tRNA(Pro) + 23 tRNA(Ser) + 11 tRNA(Thr) + 2 tRNA(Trp) + 25 tRNA(Val) + 7 tRNA(Asp) + 16 tRNA (Glu) + PAS_chr3_0460_peptide  (cytoplasm)

15839. r_PAS_chr3_0462_peptide_translation
   3930 H2O + 1965 ATP + 1965 GTP + 35 L-Tyrosyl-tRNA(Tyr) + 67 L-Alanyl-tRNA(Ala) + 39 L-Arginyl-tRNA(Arg) + 44 L-Asparaginyl-tRNA(Asn) + 6 L-Cysteinyl-tRNA(Cys) + 26 L-Glutaminyl-tRNA(Gln) + 81 Glycyl-tRNA(Gly) + 20 L-Histidyl-tRNA(His) + 66 L-Isoleucyl-tRNA(Ile) + 76 L-Leucyl-tRNA(Leu) + 83 L-Lysine-tRNA (Lys) + 11 L-Methionyl-tRNA (Met) + 46 L-Phenylalanyl-tRNA(Phe) + 36 L-Prolyl-tRNA(Pro) + 63 L-Seryl-tRNA(Ser) + 51 L-Threonyl-tRNA(Thr) + 9 L-Tryptophanyl-tRNA(Trp) + 76 L-Valyl-tRNA(Val) + 66 L-Aspartyl-tRNA(Asp) + 81 L-Glutamyl-tRNA(Glu) → 3930 H+ + 3930 Phosphate + 1965 ADP + 1965 GDP + 35 tRNA(Tyr) + 67 tRNA(Ala) + 39 tRNA(Arg) + 44 tRNA(Asn) + 6 tRNA(Cys) + 26 tRNA(Gln) + 81 tRNA(Gly) + 20 tRNA(His) + 66 tRNA(Ile) + 76 tRNA(Leu) + 83 tRNA(Lys) + 11 tRNA(Met) + 46 tRNA(Phe) + 36 tRNA(Pro) + 63 tRNA(Ser) + 51 tRNA(Thr) + 9 tRNA(Trp) + 76 tRNA(Val) + 66 tRNA(Asp) + 81 tRNA (Glu) + PAS_chr3_0462_peptide  (cytoplasm)

15840. r_PAS_chr3_0467_peptide_translation
   2110 H2O + 1055 ATP + 1055 GTP + 29 L-Tyrosyl-tRNA(Tyr) + 25 L-Alanyl-tRNA(Ala) + 24 L-Arginyl-tRNA(Arg) + 21 L-Asparaginyl-tRNA(Asn) + 3 L-Cysteinyl-tRNA(Cys) + 19 L-Glutaminyl-tRNA(Gln) + 22 Glycyl-tRNA(Gly) + 10 L-Histidyl-tRNA(His) + 35 L-Isoleucyl-tRNA(Ile) + 69 L-Leucyl-tRNA(Leu) + 34 L-Lysine-tRNA (Lys) + 26 L-Methionyl-tRNA (Met) + 42 L-Phenylalanyl-tRNA(Phe) + 17 L-Prolyl-tRNA(Pro) + 40 L-Seryl-tRNA(Ser) + 26 L-Threonyl-tRNA(Thr) + 14 L-Tryptophanyl-tRNA(Trp) + 26 L-Valyl-tRNA(Val) + 20 L-Aspartyl-tRNA(Asp) + 25 L-Glutamyl-tRNA(Glu) → 2110 H+ + 2110 Phosphate + 1055 ADP + 1055 GDP + 29 tRNA(Tyr) + 25 tRNA(Ala) + 24 tRNA(Arg) + 21 tRNA(Asn) + 3 tRNA(Cys) + 19 tRNA(Gln) + 22 tRNA(Gly) + 10 tRNA(His) + 35 tRNA(Ile) + 69 tRNA(Leu) + 34 tRNA(Lys) + 26 tRNA(Met) + 42 tRNA(Phe) + 17 tRNA(Pro) + 40 tRNA(Ser) + 26 tRNA(Thr) + 14 tRNA(Trp) + 26 tRNA(Val) + 20 tRNA(Asp) + 25 tRNA (Glu) + PAS_chr3_0467_peptide  (cytoplasm)

15841. r_PAS_chr3_0471_peptide_translation
   1430 H2O + 715 ATP + 715 GTP + 4 L-Tyrosyl-tRNA(Tyr) + 24 L-Alanyl-tRNA(Ala) + 19 L-Arginyl-tRNA(Arg) + 11 L-Asparaginyl-tRNA(Asn) + 10 L-Cysteinyl-tRNA(Cys) + 11 L-Glutaminyl-tRNA(Gln) + 30 Glycyl-tRNA(Gly) + 5 L-Histidyl-tRNA(His) + 27 L-Isoleucyl-tRNA(Ile) + 33 L-Leucyl-tRNA(Leu) + 23 L-Lysine-tRNA (Lys) + 6 L-Methionyl-tRNA (Met) + 12 L-Phenylalanyl-tRNA(Phe) + 20 L-Prolyl-tRNA(Pro) + 27 L-Seryl-tRNA(Ser) + 11 L-Threonyl-tRNA(Thr) + 2 L-Tryptophanyl-tRNA(Trp) + 33 L-Valyl-tRNA(Val) + 20 L-Aspartyl-tRNA(Asp) + 29 L-Glutamyl-tRNA(Glu) → 1430 H+ + 1430 Phosphate + 715 ADP + 715 GDP + 4 tRNA(Tyr) + 24 tRNA(Ala) + 19 tRNA(Arg) + 11 tRNA(Asn) + 10 tRNA(Cys) + 11 tRNA(Gln) + 30 tRNA(Gly) + 5 tRNA(His) + 27 tRNA(Ile) + 33 tRNA(Leu) + 23 tRNA(Lys) + 6 tRNA(Met) + 12 tRNA(Phe) + 20 tRNA(Pro) + 27 tRNA(Ser) + 11 tRNA(Thr) + 2 tRNA(Trp) + 33 tRNA(Val) + 20 tRNA(Asp) + 29 tRNA (Glu) + PAS_chr3_0471_peptide  (cytoplasm)

15842. r_PAS_chr3_0482_peptide_translation
   2046 H2O + 1023 ATP + 1023 GTP + 23 L-Tyrosyl-tRNA(Tyr) + 32 L-Alanyl-tRNA(Ala) + 21 L-Arginyl-tRNA(Arg) + 21 L-Asparaginyl-tRNA(Asn) + 11 L-Cysteinyl-tRNA(Cys) + 22 L-Glutaminyl-tRNA(Gln) + 32 Glycyl-tRNA(Gly) + 8 L-Histidyl-tRNA(His) + 43 L-Isoleucyl-tRNA(Ile) + 54 L-Leucyl-tRNA(Leu) + 36 L-Lysine-tRNA (Lys) + 8 L-Methionyl-tRNA (Met) + 18 L-Phenylalanyl-tRNA(Phe) + 33 L-Prolyl-tRNA(Pro) + 31 L-Seryl-tRNA(Ser) + 31 L-Threonyl-tRNA(Thr) + 3 L-Tryptophanyl-tRNA(Trp) + 27 L-Valyl-tRNA(Val) + 27 L-Aspartyl-tRNA(Asp) + 30 L-Glutamyl-tRNA(Glu) → 2046 H+ + 2046 Phosphate + 1023 ADP + 1023 GDP + 23 tRNA(Tyr) + 32 tRNA(Ala) + 21 tRNA(Arg) + 21 tRNA(Asn) + 11 tRNA(Cys) + 22 tRNA(Gln) + 32 tRNA(Gly) + 8 tRNA(His) + 43 tRNA(Ile) + 54 tRNA(Leu) + 36 tRNA(Lys) + 8 tRNA(Met) + 18 tRNA(Phe) + 33 tRNA(Pro) + 31 tRNA(Ser) + 31 tRNA(Thr) + 3 tRNA(Trp) + 27 tRNA(Val) + 27 tRNA(Asp) + 30 tRNA (Glu) + PAS_chr3_0482_peptide  (cytoplasm)

15843. r_PAS_chr3_0489_peptide_translation
   3418 H2O + 1709 ATP + 1709 GTP + 43 L-Tyrosyl-tRNA(Tyr) + 55 L-Alanyl-tRNA(Ala) + 32 L-Arginyl-tRNA(Arg) + 30 L-Asparaginyl-tRNA(Asn) + 7 L-Cysteinyl-tRNA(Cys) + 17 L-Glutaminyl-tRNA(Gln) + 57 Glycyl-tRNA(Gly) + 21 L-Histidyl-tRNA(His) + 69 L-Isoleucyl-tRNA(Ile) + 73 L-Leucyl-tRNA(Leu) + 49 L-Lysine-tRNA (Lys) + 14 L-Methionyl-tRNA (Met) + 50 L-Phenylalanyl-tRNA(Phe) + 44 L-Prolyl-tRNA(Pro) + 74 L-Seryl-tRNA(Ser) + 45 L-Threonyl-tRNA(Thr) + 15 L-Tryptophanyl-tRNA(Trp) + 73 L-Valyl-tRNA(Val) + 45 L-Aspartyl-tRNA(Asp) + 41 L-Glutamyl-tRNA(Glu) → 3418 H+ + 3418 Phosphate + 1709 ADP + 1709 GDP + 43 tRNA(Tyr) + 55 tRNA(Ala) + 32 tRNA(Arg) + 30 tRNA(Asn) + 7 tRNA(Cys) + 17 tRNA(Gln) + 57 tRNA(Gly) + 21 tRNA(His) + 69 tRNA(Ile) + 73 tRNA(Leu) + 49 tRNA(Lys) + 14 tRNA(Met) + 50 tRNA(Phe) + 44 tRNA(Pro) + 74 tRNA(Ser) + 45 tRNA(Thr) + 15 tRNA(Trp) + 73 tRNA(Val) + 45 tRNA(Asp) + 41 tRNA (Glu) + PAS_chr3_0489_peptide  (cytoplasm)

15844. r_PAS_chr3_0495_peptide_translation
   3262 H2O + 1631 ATP + 1631 GTP + 24 L-Tyrosyl-tRNA(Tyr) + 62 L-Alanyl-tRNA(Ala) + 22 L-Arginyl-tRNA(Arg) + 28 L-Asparaginyl-tRNA(Asn) + 7 L-Cysteinyl-tRNA(Cys) + 24 L-Glutaminyl-tRNA(Gln) + 38 Glycyl-tRNA(Gly) + 11 L-Histidyl-tRNA(His) + 83 L-Isoleucyl-tRNA(Ile) + 101 L-Leucyl-tRNA(Leu) + 46 L-Lysine-tRNA (Lys) + 20 L-Methionyl-tRNA (Met) + 41 L-Phenylalanyl-tRNA(Phe) + 37 L-Prolyl-tRNA(Pro) + 80 L-Seryl-tRNA(Ser) + 46 L-Threonyl-tRNA(Thr) + 13 L-Tryptophanyl-tRNA(Trp) + 59 L-Valyl-tRNA(Val) + 37 L-Aspartyl-tRNA(Asp) + 36 L-Glutamyl-tRNA(Glu) → 3262 H+ + 3262 Phosphate + 1631 ADP + 1631 GDP + 24 tRNA(Tyr) + 62 tRNA(Ala) + 22 tRNA(Arg) + 28 tRNA(Asn) + 7 tRNA(Cys) + 24 tRNA(Gln) + 38 tRNA(Gly) + 11 tRNA(His) + 83 tRNA(Ile) + 101 tRNA(Leu) + 46 tRNA(Lys) + 20 tRNA(Met) + 41 tRNA(Phe) + 37 tRNA(Pro) + 80 tRNA(Ser) + 46 tRNA(Thr) + 13 tRNA(Trp) + 59 tRNA(Val) + 37 tRNA(Asp) + 36 tRNA (Glu) + PAS_chr3_0495_peptide  (cytoplasm)

15845. r_PAS_chr3_0506_peptide_translation
   6186 H2O + 3093 ATP + 3093 GTP + 44 L-Tyrosyl-tRNA(Tyr) + 107 L-Alanyl-tRNA(Ala) + 61 L-Arginyl-tRNA(Arg) + 67 L-Asparaginyl-tRNA(Asn) + 17 L-Cysteinyl-tRNA(Cys) + 37 L-Glutaminyl-tRNA(Gln) + 114 Glycyl-tRNA(Gly) + 39 L-Histidyl-tRNA(His) + 110 L-Isoleucyl-tRNA(Ile) + 146 L-Leucyl-tRNA(Leu) + 111 L-Lysine-tRNA (Lys) + 30 L-Methionyl-tRNA (Met) + 62 L-Phenylalanyl-tRNA(Phe) + 61 L-Prolyl-tRNA(Pro) + 119 L-Seryl-tRNA(Ser) + 100 L-Threonyl-tRNA(Thr) + 13 L-Tryptophanyl-tRNA(Trp) + 123 L-Valyl-tRNA(Val) + 92 L-Aspartyl-tRNA(Asp) + 93 L-Glutamyl-tRNA(Glu) → 6186 H+ + 6186 Phosphate + 3093 ADP + 3093 GDP + 44 tRNA(Tyr) + 107 tRNA(Ala) + 61 tRNA(Arg) + 67 tRNA(Asn) + 17 tRNA(Cys) + 37 tRNA(Gln) + 114 tRNA(Gly) + 39 tRNA(His) + 110 tRNA(Ile) + 146 tRNA(Leu) + 111 tRNA(Lys) + 30 tRNA(Met) + 62 tRNA(Phe) + 61 tRNA(Pro) + 119 tRNA(Ser) + 100 tRNA(Thr) + 13 tRNA(Trp) + 123 tRNA(Val) + 92 tRNA(Asp) + 93 tRNA (Glu) + PAS_chr3_0506_peptide  (cytoplasm)

15846. r_PAS_chr3_0507_peptide_translation
   2118 H2O + 1059 ATP + 1059 GTP + 22 L-Tyrosyl-tRNA(Tyr) + 41 L-Alanyl-tRNA(Ala) + 18 L-Arginyl-tRNA(Arg) + 19 L-Asparaginyl-tRNA(Asn) + 9 L-Cysteinyl-tRNA(Cys) + 16 L-Glutaminyl-tRNA(Gln) + 21 Glycyl-tRNA(Gly) + 9 L-Histidyl-tRNA(His) + 45 L-Isoleucyl-tRNA(Ile) + 37 L-Leucyl-tRNA(Leu) + 43 L-Lysine-tRNA (Lys) + 20 L-Methionyl-tRNA (Met) + 28 L-Phenylalanyl-tRNA(Phe) + 30 L-Prolyl-tRNA(Pro) + 35 L-Seryl-tRNA(Ser) + 23 L-Threonyl-tRNA(Thr) + 10 L-Tryptophanyl-tRNA(Trp) + 37 L-Valyl-tRNA(Val) + 35 L-Aspartyl-tRNA(Asp) + 31 L-Glutamyl-tRNA(Glu) → 2118 H+ + 2118 Phosphate + 1059 ADP + 1059 GDP + 22 tRNA(Tyr) + 41 tRNA(Ala) + 18 tRNA(Arg) + 19 tRNA(Asn) + 9 tRNA(Cys) + 16 tRNA(Gln) + 21 tRNA(Gly) + 9 tRNA(His) + 45 tRNA(Ile) + 37 tRNA(Leu) + 43 tRNA(Lys) + 20 tRNA(Met) + 28 tRNA(Phe) + 30 tRNA(Pro) + 35 tRNA(Ser) + 23 tRNA(Thr) + 10 tRNA(Trp) + 37 tRNA(Val) + 35 tRNA(Asp) + 31 tRNA (Glu) + PAS_chr3_0507_peptide  (cytoplasm)

15847. r_PAS_chr3_0510_peptide_translation
   2238 H2O + 1119 ATP + 1119 GTP + 20 L-Tyrosyl-tRNA(Tyr) + 26 L-Alanyl-tRNA(Ala) + 34 L-Arginyl-tRNA(Arg) + 31 L-Asparaginyl-tRNA(Asn) + 3 L-Cysteinyl-tRNA(Cys) + 30 L-Glutaminyl-tRNA(Gln) + 19 Glycyl-tRNA(Gly) + 14 L-Histidyl-tRNA(His) + 33 L-Isoleucyl-tRNA(Ile) + 51 L-Leucyl-tRNA(Leu) + 56 L-Lysine-tRNA (Lys) + 9 L-Methionyl-tRNA (Met) + 14 L-Phenylalanyl-tRNA(Phe) + 20 L-Prolyl-tRNA(Pro) + 53 L-Seryl-tRNA(Ser) + 31 L-Threonyl-tRNA(Thr) + L-Tryptophanyl-tRNA(Trp) + 14 L-Valyl-tRNA(Val) + 40 L-Aspartyl-tRNA(Asp) + 60 L-Glutamyl-tRNA(Glu) → 2238 H+ + 2238 Phosphate + 1119 ADP + 1119 GDP + 20 tRNA(Tyr) + 26 tRNA(Ala) + 34 tRNA(Arg) + 31 tRNA(Asn) + 3 tRNA(Cys) + 30 tRNA(Gln) + 19 tRNA(Gly) + 14 tRNA(His) + 33 tRNA(Ile) + 51 tRNA(Leu) + 56 tRNA(Lys) + 9 tRNA(Met) + 14 tRNA(Phe) + 20 tRNA(Pro) + 53 tRNA(Ser) + 31 tRNA(Thr) + tRNA(Trp) + 14 tRNA(Val) + 40 tRNA(Asp) + 60 tRNA (Glu) + PAS_chr3_0510_peptide  (cytoplasm)

15848. r_PAS_chr3_0511_peptide_translation
   2170 H2O + 1085 ATP + 1085 GTP + 22 L-Tyrosyl-tRNA(Tyr) + 47 L-Alanyl-tRNA(Ala) + 12 L-Arginyl-tRNA(Arg) + 19 L-Asparaginyl-tRNA(Asn) + 15 L-Cysteinyl-tRNA(Cys) + 11 L-Glutaminyl-tRNA(Gln) + 36 Glycyl-tRNA(Gly) + 9 L-Histidyl-tRNA(His) + 44 L-Isoleucyl-tRNA(Ile) + 51 L-Leucyl-tRNA(Leu) + 20 L-Lysine-tRNA (Lys) + 13 L-Methionyl-tRNA (Met) + 48 L-Phenylalanyl-tRNA(Phe) + 18 L-Prolyl-tRNA(Pro) + 58 L-Seryl-tRNA(Ser) + 31 L-Threonyl-tRNA(Thr) + 12 L-Tryptophanyl-tRNA(Trp) + 40 L-Valyl-tRNA(Val) + 20 L-Aspartyl-tRNA(Asp) + 16 L-Glutamyl-tRNA(Glu) → 2170 H+ + 2170 Phosphate + 1085 ADP + 1085 GDP + 22 tRNA(Tyr) + 47 tRNA(Ala) + 12 tRNA(Arg) + 19 tRNA(Asn) + 15 tRNA(Cys) + 11 tRNA(Gln) + 36 tRNA(Gly) + 9 tRNA(His) + 44 tRNA(Ile) + 51 tRNA(Leu) + 20 tRNA(Lys) + 13 tRNA(Met) + 48 tRNA(Phe) + 18 tRNA(Pro) + 58 tRNA(Ser) + 31 tRNA(Thr) + 12 tRNA(Trp) + 40 tRNA(Val) + 20 tRNA(Asp) + 16 tRNA (Glu) + PAS_chr3_0511_peptide  (cytoplasm)

15849. r_PAS_chr3_0512_peptide_translation
   3106 H2O + 1553 ATP + 1553 GTP + 28 L-Tyrosyl-tRNA(Tyr) + 32 L-Alanyl-tRNA(Ala) + 28 L-Arginyl-tRNA(Arg) + 37 L-Asparaginyl-tRNA(Asn) + 3 L-Cysteinyl-tRNA(Cys) + 19 L-Glutaminyl-tRNA(Gln) + 40 Glycyl-tRNA(Gly) + 12 L-Histidyl-tRNA(His) + 41 L-Isoleucyl-tRNA(Ile) + 73 L-Leucyl-tRNA(Leu) + 52 L-Lysine-tRNA (Lys) + 13 L-Methionyl-tRNA (Met) + 29 L-Phenylalanyl-tRNA(Phe) + 44 L-Prolyl-tRNA(Pro) + 85 L-Seryl-tRNA(Ser) + 43 L-Threonyl-tRNA(Thr) + 4 L-Tryptophanyl-tRNA(Trp) + 40 L-Valyl-tRNA(Val) + 86 L-Aspartyl-tRNA(Asp) + 67 L-Glutamyl-tRNA(Glu) → 3106 H+ + 3106 Phosphate + 1553 ADP + 1553 GDP + 28 tRNA(Tyr) + 32 tRNA(Ala) + 28 tRNA(Arg) + 37 tRNA(Asn) + 3 tRNA(Cys) + 19 tRNA(Gln) + 40 tRNA(Gly) + 12 tRNA(His) + 41 tRNA(Ile) + 73 tRNA(Leu) + 52 tRNA(Lys) + 13 tRNA(Met) + 29 tRNA(Phe) + 44 tRNA(Pro) + 85 tRNA(Ser) + 43 tRNA(Thr) + 4 tRNA(Trp) + 40 tRNA(Val) + 86 tRNA(Asp) + 67 tRNA (Glu) + PAS_chr3_0512_peptide  (cytoplasm)

15850. r_PAS_chr3_0519_peptide_translation
   2218 H2O + 1109 ATP + 1109 GTP + 16 L-Tyrosyl-tRNA(Tyr) + 32 L-Alanyl-tRNA(Ala) + 12 L-Arginyl-tRNA(Arg) + 23 L-Asparaginyl-tRNA(Asn) + 3 L-Cysteinyl-tRNA(Cys) + 15 L-Glutaminyl-tRNA(Gln) + 39 Glycyl-tRNA(Gly) + 8 L-Histidyl-tRNA(His) + 57 L-Isoleucyl-tRNA(Ile) + 80 L-Leucyl-tRNA(Leu) + 25 L-Lysine-tRNA (Lys) + 9 L-Methionyl-tRNA (Met) + 41 L-Phenylalanyl-tRNA(Phe) + 19 L-Prolyl-tRNA(Pro) + 61 L-Seryl-tRNA(Ser) + 30 L-Threonyl-tRNA(Thr) + 8 L-Tryptophanyl-tRNA(Trp) + 45 L-Valyl-tRNA(Val) + 21 L-Aspartyl-tRNA(Asp) + 10 L-Glutamyl-tRNA(Glu) → 2218 H+ + 2218 Phosphate + 1109 ADP + 1109 GDP + 16 tRNA(Tyr) + 32 tRNA(Ala) + 12 tRNA(Arg) + 23 tRNA(Asn) + 3 tRNA(Cys) + 15 tRNA(Gln) + 39 tRNA(Gly) + 8 tRNA(His) + 57 tRNA(Ile) + 80 tRNA(Leu) + 25 tRNA(Lys) + 9 tRNA(Met) + 41 tRNA(Phe) + 19 tRNA(Pro) + 61 tRNA(Ser) + 30 tRNA(Thr) + 8 tRNA(Trp) + 45 tRNA(Val) + 21 tRNA(Asp) + 10 tRNA (Glu) + PAS_chr3_0519_peptide  (cytoplasm)

15851. r_PAS_chr3_0528_peptide_translation
   1782 H2O + 891 ATP + 891 GTP + 16 L-Tyrosyl-tRNA(Tyr) + 40 L-Alanyl-tRNA(Ala) + 11 L-Arginyl-tRNA(Arg) + 16 L-Asparaginyl-tRNA(Asn) + 6 L-Cysteinyl-tRNA(Cys) + 13 L-Glutaminyl-tRNA(Gln) + 29 Glycyl-tRNA(Gly) + 5 L-Histidyl-tRNA(His) + 28 L-Isoleucyl-tRNA(Ile) + 46 L-Leucyl-tRNA(Leu) + 34 L-Lysine-tRNA (Lys) + 8 L-Methionyl-tRNA (Met) + 16 L-Phenylalanyl-tRNA(Phe) + 22 L-Prolyl-tRNA(Pro) + 31 L-Seryl-tRNA(Ser) + 27 L-Threonyl-tRNA(Thr) + 6 L-Tryptophanyl-tRNA(Trp) + 34 L-Valyl-tRNA(Val) + 25 L-Aspartyl-tRNA(Asp) + 32 L-Glutamyl-tRNA(Glu) → 1782 H+ + 1782 Phosphate + 891 ADP + 891 GDP + 16 tRNA(Tyr) + 40 tRNA(Ala) + 11 tRNA(Arg) + 16 tRNA(Asn) + 6 tRNA(Cys) + 13 tRNA(Gln) + 29 tRNA(Gly) + 5 tRNA(His) + 28 tRNA(Ile) + 46 tRNA(Leu) + 34 tRNA(Lys) + 8 tRNA(Met) + 16 tRNA(Phe) + 22 tRNA(Pro) + 31 tRNA(Ser) + 27 tRNA(Thr) + 6 tRNA(Trp) + 34 tRNA(Val) + 25 tRNA(Asp) + 32 tRNA (Glu) + PAS_chr3_0528_peptide  (cytoplasm)

15852. r_PAS_chr3_0535_peptide_translation
   1538 H2O + 769 ATP + 769 GTP + 27 L-Tyrosyl-tRNA(Tyr) + 15 L-Alanyl-tRNA(Ala) + 10 L-Arginyl-tRNA(Arg) + 12 L-Asparaginyl-tRNA(Asn) + 3 L-Cysteinyl-tRNA(Cys) + 11 L-Glutaminyl-tRNA(Gln) + 22 Glycyl-tRNA(Gly) + 22 L-Histidyl-tRNA(His) + 13 L-Isoleucyl-tRNA(Ile) + 53 L-Leucyl-tRNA(Leu) + 20 L-Lysine-tRNA (Lys) + 13 L-Methionyl-tRNA (Met) + 26 L-Phenylalanyl-tRNA(Phe) + 20 L-Prolyl-tRNA(Pro) + 16 L-Seryl-tRNA(Ser) + 18 L-Threonyl-tRNA(Thr) + 8 L-Tryptophanyl-tRNA(Trp) + 28 L-Valyl-tRNA(Val) + 22 L-Aspartyl-tRNA(Asp) + 25 L-Glutamyl-tRNA(Glu) → 1538 H+ + 1538 Phosphate + 769 ADP + 769 GDP + 27 tRNA(Tyr) + 15 tRNA(Ala) + 10 tRNA(Arg) + 12 tRNA(Asn) + 3 tRNA(Cys) + 11 tRNA(Gln) + 22 tRNA(Gly) + 22 tRNA(His) + 13 tRNA(Ile) + 53 tRNA(Leu) + 20 tRNA(Lys) + 13 tRNA(Met) + 26 tRNA(Phe) + 20 tRNA(Pro) + 16 tRNA(Ser) + 18 tRNA(Thr) + 8 tRNA(Trp) + 28 tRNA(Val) + 22 tRNA(Asp) + 25 tRNA (Glu) + PAS_chr3_0535_peptide  (cytoplasm)

15853. r_PAS_chr3_0552_peptide_translation
   1326 H2O + 663 ATP + 663 GTP + 11 L-Tyrosyl-tRNA(Tyr) + 20 L-Alanyl-tRNA(Ala) + 14 L-Arginyl-tRNA(Arg) + 15 L-Asparaginyl-tRNA(Asn) + 2 L-Cysteinyl-tRNA(Cys) + 5 L-Glutaminyl-tRNA(Gln) + 20 Glycyl-tRNA(Gly) + 8 L-Histidyl-tRNA(His) + 28 L-Isoleucyl-tRNA(Ile) + 37 L-Leucyl-tRNA(Leu) + 22 L-Lysine-tRNA (Lys) + 12 L-Methionyl-tRNA (Met) + 16 L-Phenylalanyl-tRNA(Phe) + 12 L-Prolyl-tRNA(Pro) + 26 L-Seryl-tRNA(Ser) + 14 L-Threonyl-tRNA(Thr) + 2 L-Tryptophanyl-tRNA(Trp) + 29 L-Valyl-tRNA(Val) + 22 L-Aspartyl-tRNA(Asp) + 16 L-Glutamyl-tRNA(Glu) → 1326 H+ + 1326 Phosphate + 663 ADP + 663 GDP + 11 tRNA(Tyr) + 20 tRNA(Ala) + 14 tRNA(Arg) + 15 tRNA(Asn) + 2 tRNA(Cys) + 5 tRNA(Gln) + 20 tRNA(Gly) + 8 tRNA(His) + 28 tRNA(Ile) + 37 tRNA(Leu) + 22 tRNA(Lys) + 12 tRNA(Met) + 16 tRNA(Phe) + 12 tRNA(Pro) + 26 tRNA(Ser) + 14 tRNA(Thr) + 2 tRNA(Trp) + 29 tRNA(Val) + 22 tRNA(Asp) + 16 tRNA (Glu) + PAS_chr3_0552_peptide  (cytoplasm)

15854. r_PAS_chr3_0561_peptide_translation
   2490 H2O + 1245 ATP + 1245 GTP + 25 L-Tyrosyl-tRNA(Tyr) + 44 L-Alanyl-tRNA(Ala) + 26 L-Arginyl-tRNA(Arg) + 27 L-Asparaginyl-tRNA(Asn) + 4 L-Cysteinyl-tRNA(Cys) + 14 L-Glutaminyl-tRNA(Gln) + 46 Glycyl-tRNA(Gly) + 26 L-Histidyl-tRNA(His) + 42 L-Isoleucyl-tRNA(Ile) + 57 L-Leucyl-tRNA(Leu) + 32 L-Lysine-tRNA (Lys) + 12 L-Methionyl-tRNA (Met) + 29 L-Phenylalanyl-tRNA(Phe) + 29 L-Prolyl-tRNA(Pro) + 53 L-Seryl-tRNA(Ser) + 32 L-Threonyl-tRNA(Thr) + 11 L-Tryptophanyl-tRNA(Trp) + 40 L-Valyl-tRNA(Val) + 40 L-Aspartyl-tRNA(Asp) + 33 L-Glutamyl-tRNA(Glu) → 2490 H+ + 2490 Phosphate + 1245 ADP + 1245 GDP + 25 tRNA(Tyr) + 44 tRNA(Ala) + 26 tRNA(Arg) + 27 tRNA(Asn) + 4 tRNA(Cys) + 14 tRNA(Gln) + 46 tRNA(Gly) + 26 tRNA(His) + 42 tRNA(Ile) + 57 tRNA(Leu) + 32 tRNA(Lys) + 12 tRNA(Met) + 29 tRNA(Phe) + 29 tRNA(Pro) + 53 tRNA(Ser) + 32 tRNA(Thr) + 11 tRNA(Trp) + 40 tRNA(Val) + 40 tRNA(Asp) + 33 tRNA (Glu) + PAS_chr3_0561_peptide  (cytoplasm)

15855. r_PAS_chr3_0566_peptide_translation
   1566 H2O + 783 ATP + 783 GTP + 14 L-Tyrosyl-tRNA(Tyr) + 36 L-Alanyl-tRNA(Ala) + 11 L-Arginyl-tRNA(Arg) + 20 L-Asparaginyl-tRNA(Asn) + L-Cysteinyl-tRNA(Cys) + 12 L-Glutaminyl-tRNA(Gln) + 30 Glycyl-tRNA(Gly) + 9 L-Histidyl-tRNA(His) + 25 L-Isoleucyl-tRNA(Ile) + 37 L-Leucyl-tRNA(Leu) + 27 L-Lysine-tRNA (Lys) + 6 L-Methionyl-tRNA (Met) + 16 L-Phenylalanyl-tRNA(Phe) + 15 L-Prolyl-tRNA(Pro) + 32 L-Seryl-tRNA(Ser) + 20 L-Threonyl-tRNA(Thr) + 2 L-Tryptophanyl-tRNA(Trp) + 35 L-Valyl-tRNA(Val) + 18 L-Aspartyl-tRNA(Asp) + 25 L-Glutamyl-tRNA(Glu) → 1566 H+ + 1566 Phosphate + 783 ADP + 783 GDP + 14 tRNA(Tyr) + 36 tRNA(Ala) + 11 tRNA(Arg) + 20 tRNA(Asn) + tRNA(Cys) + 12 tRNA(Gln) + 30 tRNA(Gly) + 9 tRNA(His) + 25 tRNA(Ile) + 37 tRNA(Leu) + 27 tRNA(Lys) + 6 tRNA(Met) + 16 tRNA(Phe) + 15 tRNA(Pro) + 32 tRNA(Ser) + 20 tRNA(Thr) + 2 tRNA(Trp) + 35 tRNA(Val) + 18 tRNA(Asp) + 25 tRNA (Glu) + PAS_chr3_0566_peptide  (cytoplasm)

15856. r_PAS_chr3_0568_peptide_translation
   6978 H2O + 3489 ATP + 3489 GTP + 68 L-Tyrosyl-tRNA(Tyr) + 104 L-Alanyl-tRNA(Ala) + 86 L-Arginyl-tRNA(Arg) + 64 L-Asparaginyl-tRNA(Asn) + 20 L-Cysteinyl-tRNA(Cys) + 82 L-Glutaminyl-tRNA(Gln) + 111 Glycyl-tRNA(Gly) + 34 L-Histidyl-tRNA(His) + 100 L-Isoleucyl-tRNA(Ile) + 134 L-Leucyl-tRNA(Leu) + 91 L-Lysine-tRNA (Lys) + 56 L-Methionyl-tRNA (Met) + 56 L-Phenylalanyl-tRNA(Phe) + 133 L-Prolyl-tRNA(Pro) + 160 L-Seryl-tRNA(Ser) + 102 L-Threonyl-tRNA(Thr) + 14 L-Tryptophanyl-tRNA(Trp) + 110 L-Valyl-tRNA(Val) + 104 L-Aspartyl-tRNA(Asp) + 115 L-Glutamyl-tRNA(Glu) → 6978 H+ + 6978 Phosphate + 3489 ADP + 3489 GDP + 68 tRNA(Tyr) + 104 tRNA(Ala) + 86 tRNA(Arg) + 64 tRNA(Asn) + 20 tRNA(Cys) + 82 tRNA(Gln) + 111 tRNA(Gly) + 34 tRNA(His) + 100 tRNA(Ile) + 134 tRNA(Leu) + 91 tRNA(Lys) + 56 tRNA(Met) + 56 tRNA(Phe) + 133 tRNA(Pro) + 160 tRNA(Ser) + 102 tRNA(Thr) + 14 tRNA(Trp) + 110 tRNA(Val) + 104 tRNA(Asp) + 115 tRNA (Glu) + PAS_chr3_0568_peptide  (cytoplasm)

15857. r_PAS_chr3_0569_peptide_translation
   2706 H2O + 1353 ATP + 1353 GTP + 31 L-Tyrosyl-tRNA(Tyr) + 38 L-Alanyl-tRNA(Ala) + 30 L-Arginyl-tRNA(Arg) + 39 L-Asparaginyl-tRNA(Asn) + 8 L-Cysteinyl-tRNA(Cys) + 22 L-Glutaminyl-tRNA(Gln) + 59 Glycyl-tRNA(Gly) + 16 L-Histidyl-tRNA(His) + 33 L-Isoleucyl-tRNA(Ile) + 74 L-Leucyl-tRNA(Leu) + 38 L-Lysine-tRNA (Lys) + 13 L-Methionyl-tRNA (Met) + 34 L-Phenylalanyl-tRNA(Phe) + 30 L-Prolyl-tRNA(Pro) + 43 L-Seryl-tRNA(Ser) + 44 L-Threonyl-tRNA(Thr) + 6 L-Tryptophanyl-tRNA(Trp) + 49 L-Valyl-tRNA(Val) + 30 L-Aspartyl-tRNA(Asp) + 39 L-Glutamyl-tRNA(Glu) → 2706 H+ + 2706 Phosphate + 1353 ADP + 1353 GDP + 31 tRNA(Tyr) + 38 tRNA(Ala) + 30 tRNA(Arg) + 39 tRNA(Asn) + 8 tRNA(Cys) + 22 tRNA(Gln) + 59 tRNA(Gly) + 16 tRNA(His) + 33 tRNA(Ile) + 74 tRNA(Leu) + 38 tRNA(Lys) + 13 tRNA(Met) + 34 tRNA(Phe) + 30 tRNA(Pro) + 43 tRNA(Ser) + 44 tRNA(Thr) + 6 tRNA(Trp) + 49 tRNA(Val) + 30 tRNA(Asp) + 39 tRNA (Glu) + PAS_chr3_0569_peptide  (cytoplasm)

15858. r_PAS_chr3_0570_peptide_translation
   1238 H2O + 619 ATP + 619 GTP + 14 L-Tyrosyl-tRNA(Tyr) + 19 L-Alanyl-tRNA(Ala) + 13 L-Arginyl-tRNA(Arg) + 10 L-Asparaginyl-tRNA(Asn) + 3 L-Cysteinyl-tRNA(Cys) + 6 L-Glutaminyl-tRNA(Gln) + 14 Glycyl-tRNA(Gly) + 7 L-Histidyl-tRNA(His) + 31 L-Isoleucyl-tRNA(Ile) + 30 L-Leucyl-tRNA(Leu) + 22 L-Lysine-tRNA (Lys) + 14 L-Methionyl-tRNA (Met) + 12 L-Phenylalanyl-tRNA(Phe) + 16 L-Prolyl-tRNA(Pro) + 30 L-Seryl-tRNA(Ser) + 25 L-Threonyl-tRNA(Thr) + L-Tryptophanyl-tRNA(Trp) + 23 L-Valyl-tRNA(Val) + 8 L-Aspartyl-tRNA(Asp) + 11 L-Glutamyl-tRNA(Glu) → 1238 H+ + 1238 Phosphate + 619 ADP + 619 GDP + 14 tRNA(Tyr) + 19 tRNA(Ala) + 13 tRNA(Arg) + 10 tRNA(Asn) + 3 tRNA(Cys) + 6 tRNA(Gln) + 14 tRNA(Gly) + 7 tRNA(His) + 31 tRNA(Ile) + 30 tRNA(Leu) + 22 tRNA(Lys) + 14 tRNA(Met) + 12 tRNA(Phe) + 16 tRNA(Pro) + 30 tRNA(Ser) + 25 tRNA(Thr) + tRNA(Trp) + 23 tRNA(Val) + 8 tRNA(Asp) + 11 tRNA (Glu) + PAS_chr3_0570_peptide  (cytoplasm)

15859. r_PAS_chr3_0574_peptide_translation
   1446 H2O + 723 ATP + 723 GTP + 2 L-Tyrosyl-tRNA(Tyr) + 15 L-Alanyl-tRNA(Ala) + 20 L-Arginyl-tRNA(Arg) + 17 L-Asparaginyl-tRNA(Asn) + 11 L-Glutaminyl-tRNA(Gln) + 28 Glycyl-tRNA(Gly) + 9 L-Histidyl-tRNA(His) + 15 L-Isoleucyl-tRNA(Ile) + 27 L-Leucyl-tRNA(Leu) + 28 L-Lysine-tRNA (Lys) + 10 L-Methionyl-tRNA (Met) + 9 L-Phenylalanyl-tRNA(Phe) + 25 L-Prolyl-tRNA(Pro) + 33 L-Seryl-tRNA(Ser) + 30 L-Threonyl-tRNA(Thr) + 27 L-Valyl-tRNA(Val) + 24 L-Aspartyl-tRNA(Asp) + 31 L-Glutamyl-tRNA(Glu) → 1446 H+ + 1446 Phosphate + 723 ADP + 723 GDP + 2 tRNA(Tyr) + 15 tRNA(Ala) + 20 tRNA(Arg) + 17 tRNA(Asn) + 11 tRNA(Gln) + 28 tRNA(Gly) + 9 tRNA(His) + 15 tRNA(Ile) + 27 tRNA(Leu) + 28 tRNA(Lys) + 10 tRNA(Met) + 9 tRNA(Phe) + 25 tRNA(Pro) + 33 tRNA(Ser) + 30 tRNA(Thr) + 27 tRNA(Val) + 24 tRNA(Asp) + 31 tRNA (Glu) + PAS_chr3_0574_peptide  (cytoplasm)

15860. r_PAS_chr3_0576_peptide_translation
   2190 H2O + 1095 ATP + 1095 GTP + 15 L-Tyrosyl-tRNA(Tyr) + 61 L-Alanyl-tRNA(Ala) + 35 L-Arginyl-tRNA(Arg) + 17 L-Asparaginyl-tRNA(Asn) + 3 L-Cysteinyl-tRNA(Cys) + 27 L-Glutaminyl-tRNA(Gln) + 47 Glycyl-tRNA(Gly) + 2 L-Histidyl-tRNA(His) + 28 L-Isoleucyl-tRNA(Ile) + 59 L-Leucyl-tRNA(Leu) + 31 L-Lysine-tRNA (Lys) + 6 L-Methionyl-tRNA (Met) + 17 L-Phenylalanyl-tRNA(Phe) + 24 L-Prolyl-tRNA(Pro) + 38 L-Seryl-tRNA(Ser) + 24 L-Threonyl-tRNA(Thr) + 2 L-Tryptophanyl-tRNA(Trp) + 53 L-Valyl-tRNA(Val) + 23 L-Aspartyl-tRNA(Asp) + 35 L-Glutamyl-tRNA(Glu) → 2190 H+ + 2190 Phosphate + 1095 ADP + 1095 GDP + 15 tRNA(Tyr) + 61 tRNA(Ala) + 35 tRNA(Arg) + 17 tRNA(Asn) + 3 tRNA(Cys) + 27 tRNA(Gln) + 47 tRNA(Gly) + 2 tRNA(His) + 28 tRNA(Ile) + 59 tRNA(Leu) + 31 tRNA(Lys) + 6 tRNA(Met) + 17 tRNA(Phe) + 24 tRNA(Pro) + 38 tRNA(Ser) + 24 tRNA(Thr) + 2 tRNA(Trp) + 53 tRNA(Val) + 23 tRNA(Asp) + 35 tRNA (Glu) + PAS_chr3_0576_peptide  (cytoplasm)

15861. r_PAS_chr3_0578_peptide_translation
   1282 H2O + 641 ATP + 641 GTP + 9 L-Tyrosyl-tRNA(Tyr) + 15 L-Alanyl-tRNA(Ala) + 20 L-Arginyl-tRNA(Arg) + 10 L-Asparaginyl-tRNA(Asn) + 2 L-Cysteinyl-tRNA(Cys) + 11 L-Glutaminyl-tRNA(Gln) + 22 Glycyl-tRNA(Gly) + 12 L-Histidyl-tRNA(His) + 21 L-Isoleucyl-tRNA(Ile) + 34 L-Leucyl-tRNA(Leu) + 20 L-Lysine-tRNA (Lys) + 8 L-Methionyl-tRNA (Met) + 14 L-Phenylalanyl-tRNA(Phe) + 16 L-Prolyl-tRNA(Pro) + 26 L-Seryl-tRNA(Ser) + 18 L-Threonyl-tRNA(Thr) + 6 L-Tryptophanyl-tRNA(Trp) + 16 L-Valyl-tRNA(Val) + 15 L-Aspartyl-tRNA(Asp) + 25 L-Glutamyl-tRNA(Glu) → 1282 H+ + 1282 Phosphate + 641 ADP + 641 GDP + 9 tRNA(Tyr) + 15 tRNA(Ala) + 20 tRNA(Arg) + 10 tRNA(Asn) + 2 tRNA(Cys) + 11 tRNA(Gln) + 22 tRNA(Gly) + 12 tRNA(His) + 21 tRNA(Ile) + 34 tRNA(Leu) + 20 tRNA(Lys) + 8 tRNA(Met) + 14 tRNA(Phe) + 16 tRNA(Pro) + 26 tRNA(Ser) + 18 tRNA(Thr) + 6 tRNA(Trp) + 16 tRNA(Val) + 15 tRNA(Asp) + 25 tRNA (Glu) + PAS_chr3_0578_peptide  (cytoplasm)

15862. r_PAS_chr3_0579_peptide_translation
   2674 H2O + 1337 ATP + 1337 GTP + 25 L-Tyrosyl-tRNA(Tyr) + 70 L-Alanyl-tRNA(Ala) + 33 L-Arginyl-tRNA(Arg) + 22 L-Asparaginyl-tRNA(Asn) + 5 L-Cysteinyl-tRNA(Cys) + 23 L-Glutaminyl-tRNA(Gln) + 36 Glycyl-tRNA(Gly) + 17 L-Histidyl-tRNA(His) + 19 L-Isoleucyl-tRNA(Ile) + 70 L-Leucyl-tRNA(Leu) + 50 L-Lysine-tRNA (Lys) + 14 L-Methionyl-tRNA (Met) + 23 L-Phenylalanyl-tRNA(Phe) + 31 L-Prolyl-tRNA(Pro) + 41 L-Seryl-tRNA(Ser) + 35 L-Threonyl-tRNA(Thr) + 6 L-Tryptophanyl-tRNA(Trp) + 57 L-Valyl-tRNA(Val) + 40 L-Aspartyl-tRNA(Asp) + 51 L-Glutamyl-tRNA(Glu) → 2674 H+ + 2674 Phosphate + 1337 ADP + 1337 GDP + 25 tRNA(Tyr) + 70 tRNA(Ala) + 33 tRNA(Arg) + 22 tRNA(Asn) + 5 tRNA(Cys) + 23 tRNA(Gln) + 36 tRNA(Gly) + 17 tRNA(His) + 19 tRNA(Ile) + 70 tRNA(Leu) + 50 tRNA(Lys) + 14 tRNA(Met) + 23 tRNA(Phe) + 31 tRNA(Pro) + 41 tRNA(Ser) + 35 tRNA(Thr) + 6 tRNA(Trp) + 57 tRNA(Val) + 40 tRNA(Asp) + 51 tRNA (Glu) + PAS_chr3_0579_peptide  (cytoplasm)

15863. r_PAS_chr3_0585_peptide_translation
   822 H2O + 411 ATP + 411 GTP + 14 L-Tyrosyl-tRNA(Tyr) + 13 L-Alanyl-tRNA(Ala) + 15 L-Arginyl-tRNA(Arg) + 4 L-Asparaginyl-tRNA(Asn) + 5 L-Cysteinyl-tRNA(Cys) + 9 L-Glutaminyl-tRNA(Gln) + 11 Glycyl-tRNA(Gly) + 6 L-Histidyl-tRNA(His) + 9 L-Isoleucyl-tRNA(Ile) + 10 L-Leucyl-tRNA(Leu) + 8 L-Lysine-tRNA (Lys) + 14 L-Methionyl-tRNA (Met) + 7 L-Phenylalanyl-tRNA(Phe) + 14 L-Prolyl-tRNA(Pro) + 20 L-Seryl-tRNA(Ser) + 12 L-Threonyl-tRNA(Thr) + 4 L-Tryptophanyl-tRNA(Trp) + 17 L-Valyl-tRNA(Val) + 11 L-Aspartyl-tRNA(Asp) + 2 L-Glutamyl-tRNA(Glu) → 822 H+ + 822 Phosphate + 411 ADP + 411 GDP + 14 tRNA(Tyr) + 13 tRNA(Ala) + 15 tRNA(Arg) + 4 tRNA(Asn) + 5 tRNA(Cys) + 9 tRNA(Gln) + 11 tRNA(Gly) + 6 tRNA(His) + 9 tRNA(Ile) + 10 tRNA(Leu) + 8 tRNA(Lys) + 14 tRNA(Met) + 7 tRNA(Phe) + 14 tRNA(Pro) + 20 tRNA(Ser) + 12 tRNA(Thr) + 4 tRNA(Trp) + 17 tRNA(Val) + 11 tRNA(Asp) + 2 tRNA (Glu) + PAS_chr3_0585_peptide  (cytoplasm)

15864. r_PAS_chr3_0591_peptide_translation
   1510 H2O + 755 ATP + 755 GTP + 11 L-Tyrosyl-tRNA(Tyr) + 23 L-Alanyl-tRNA(Ala) + 13 L-Arginyl-tRNA(Arg) + 16 L-Asparaginyl-tRNA(Asn) + 8 L-Cysteinyl-tRNA(Cys) + 14 L-Glutaminyl-tRNA(Gln) + 32 Glycyl-tRNA(Gly) + 7 L-Histidyl-tRNA(His) + 28 L-Isoleucyl-tRNA(Ile) + 33 L-Leucyl-tRNA(Leu) + 20 L-Lysine-tRNA (Lys) + 12 L-Methionyl-tRNA (Met) + 17 L-Phenylalanyl-tRNA(Phe) + 14 L-Prolyl-tRNA(Pro) + 36 L-Seryl-tRNA(Ser) + 25 L-Threonyl-tRNA(Thr) + 2 L-Tryptophanyl-tRNA(Trp) + 26 L-Valyl-tRNA(Val) + 19 L-Aspartyl-tRNA(Asp) + 21 L-Glutamyl-tRNA(Glu) → 1510 H+ + 1510 Phosphate + 755 ADP + 755 GDP + 11 tRNA(Tyr) + 23 tRNA(Ala) + 13 tRNA(Arg) + 16 tRNA(Asn) + 8 tRNA(Cys) + 14 tRNA(Gln) + 32 tRNA(Gly) + 7 tRNA(His) + 28 tRNA(Ile) + 33 tRNA(Leu) + 20 tRNA(Lys) + 12 tRNA(Met) + 17 tRNA(Phe) + 14 tRNA(Pro) + 36 tRNA(Ser) + 25 tRNA(Thr) + 2 tRNA(Trp) + 26 tRNA(Val) + 19 tRNA(Asp) + 21 tRNA (Glu) + PAS_chr3_0591_peptide  (cytoplasm)

15865. r_PAS_chr3_0597_peptide_translation
   1654 H2O + 827 ATP + 827 GTP + 23 L-Tyrosyl-tRNA(Tyr) + 22 L-Alanyl-tRNA(Ala) + 20 L-Arginyl-tRNA(Arg) + 6 L-Asparaginyl-tRNA(Asn) + 8 L-Cysteinyl-tRNA(Cys) + 9 L-Glutaminyl-tRNA(Gln) + 24 Glycyl-tRNA(Gly) + 17 L-Histidyl-tRNA(His) + 27 L-Isoleucyl-tRNA(Ile) + 54 L-Leucyl-tRNA(Leu) + 11 L-Lysine-tRNA (Lys) + 6 L-Methionyl-tRNA (Met) + 27 L-Phenylalanyl-tRNA(Phe) + 23 L-Prolyl-tRNA(Pro) + 38 L-Seryl-tRNA(Ser) + 31 L-Threonyl-tRNA(Thr) + 9 L-Tryptophanyl-tRNA(Trp) + 34 L-Valyl-tRNA(Val) + 15 L-Aspartyl-tRNA(Asp) + 9 L-Glutamyl-tRNA(Glu) → 1654 H+ + 1654 Phosphate + 827 ADP + 827 GDP + 23 tRNA(Tyr) + 22 tRNA(Ala) + 20 tRNA(Arg) + 6 tRNA(Asn) + 8 tRNA(Cys) + 9 tRNA(Gln) + 24 tRNA(Gly) + 17 tRNA(His) + 27 tRNA(Ile) + 54 tRNA(Leu) + 11 tRNA(Lys) + 6 tRNA(Met) + 27 tRNA(Phe) + 23 tRNA(Pro) + 38 tRNA(Ser) + 31 tRNA(Thr) + 9 tRNA(Trp) + 34 tRNA(Val) + 15 tRNA(Asp) + 9 tRNA (Glu) + PAS_chr3_0597_peptide  (cytoplasm)

15866. r_PAS_chr3_0602_peptide_translation
   1342 H2O + 671 ATP + 671 GTP + 25 L-Tyrosyl-tRNA(Tyr) + 26 L-Alanyl-tRNA(Ala) + 11 L-Arginyl-tRNA(Arg) + 7 L-Asparaginyl-tRNA(Asn) + 5 L-Cysteinyl-tRNA(Cys) + 9 L-Glutaminyl-tRNA(Gln) + 18 Glycyl-tRNA(Gly) + 8 L-Histidyl-tRNA(His) + 19 L-Isoleucyl-tRNA(Ile) + 42 L-Leucyl-tRNA(Leu) + 21 L-Lysine-tRNA (Lys) + 6 L-Methionyl-tRNA (Met) + 27 L-Phenylalanyl-tRNA(Phe) + 10 L-Prolyl-tRNA(Pro) + 24 L-Seryl-tRNA(Ser) + 19 L-Threonyl-tRNA(Thr) + 7 L-Tryptophanyl-tRNA(Trp) + 32 L-Valyl-tRNA(Val) + 7 L-Aspartyl-tRNA(Asp) + 12 L-Glutamyl-tRNA(Glu) → 1342 H+ + 1342 Phosphate + 671 ADP + 671 GDP + 25 tRNA(Tyr) + 26 tRNA(Ala) + 11 tRNA(Arg) + 7 tRNA(Asn) + 5 tRNA(Cys) + 9 tRNA(Gln) + 18 tRNA(Gly) + 8 tRNA(His) + 19 tRNA(Ile) + 42 tRNA(Leu) + 21 tRNA(Lys) + 6 tRNA(Met) + 27 tRNA(Phe) + 10 tRNA(Pro) + 24 tRNA(Ser) + 19 tRNA(Thr) + 7 tRNA(Trp) + 32 tRNA(Val) + 7 tRNA(Asp) + 12 tRNA (Glu) + PAS_chr3_0602_peptide  (cytoplasm)